Path2Models BMID000000142845: Xylene degradation
Organism: Marinobacter adhaerens (strain HP15)
19 reactions and 16 genes.
The model assigns no subsystems; reactions are grouped by the KEGG pathway of their KEGG reaction, so a group may be only a fragment of its pathway. Arrows are two-way because the pipeline did not curate directions.

- H2O + 2-Hydroxy-2,4-pentadienoate <=> 4-hydroxy-2-oxopentanoate in the intracellular. R02601 (EC 4.2.1.-, 4.2.1.80), encoded by HP15_1113 or HP15_4034.
- pyruvate + acetaldehyde <=> 4-hydroxy-2-oxopentanoate in the intracellular. 4-hydroxy-2-oxopentanoate pyruvate-lyase (acetaldehyde-forming) (EC 4.1.3.39), encoded by HP15_1115 or HP15_4036.
- H(+) + 2-Hydroxy-6-keto-2,4-heptadienoate <=> 3-methylcatechol + dioxygen in the intracellular. 3-Methylcatechol:oxygen 2,3-oxidoreductase(decyclizing) (EC 1.13.11.-, 1.13.11.2), encoded by HP15_4031.
- 1,6-dihydroxy-2-methylcyclohexa-2,4-diene-1-carboxylate + NAD(+) <=> NADH(2-) + 3-methylcatechol + CO(2) in the intracellular. 1,2-Dihydroxy-6-methylcyclohexa-3,5-dienecarboxylate:NAD+ oxidoreductase (decarboxylating) (EC 1.3.1.68), encoded by HP15_1108.
- H(+) + NAD(+) + 1,2-Dihydroxy-3-methylcyclohexa-3,5-dienecarboxylate <=> H(+) + NADH(2-) + 3-methylcatechol + CO(2) in the intracellular. 1,6-dihydroxy-5-methylcyclohexa-2,4-dienecarboxylate:NAD+ oxidoreductase (decarboxylating) (EC 1.3.1.-), encoded by HP15_1108.
- H(+) + NADH(2-) + CO(2) + 4-methylcatechol <=> H(+) + cis-1,2-dihydroxy-4-methylcyclohexa-3,5-diene-1-carboxylate + NAD(+) in the intracellular. cis-1,2-Dihydroxy-4-methylcyclohexa-3,5-diene-1-carboxylate:NAD+ oxidoreductase (decarboxylating) (EC 1.3.1.67), encoded by HP15_1108.
- H(+) + NADH(2-) + p-toluate + dioxygen <=> cis-1,2-dihydroxy-4-methylcyclohexa-3,5-diene-1-carboxylate + NAD(+) in the intracellular. R05290 (EC 1.14.12.-, 1.14.12.10), encoded by HP15_1106 or HP15_1107.
- H(+) + p-toluate + dioxygen + NADPH <=> cis-1,2-dihydroxy-4-methylcyclohexa-3,5-diene-1-carboxylate + NADP(+) in the intracellular. R05291 (EC 1.14.12.-), encoded by HP15_1106 or HP15_1107.
- CO(2) + NADPH + 4-methylcatechol <=> cis-1,2-dihydroxy-4-methylcyclohexa-3,5-diene-1-carboxylate + NADP(+) in the intracellular. cis-1,2-Dihydroxy-4-methylcyclohexa-3,5-diene-1-carboxylate:NADP+ oxidoreductase (decarboxylating) (EC 1.3.1.67), encoded by HP15_1108.
- H(+) + NADH(2-) + acetyl-CoA(4-) <=> CoA + acetaldehyde + NAD(+) in the intracellular. acetaldehyde:NAD+ oxidoreductase (CoA-acetylating) (EC 1.2.1.10), encoded by HP15_1114 or HP15_4035.
- H(+) + NADH(2-) + dioxygen + o-toluate <=> 1,6-dihydroxy-2-methylcyclohexa-2,4-diene-1-carboxylate + NAD(+) in the intracellular. R05428 (EC 1.14.12.-), encoded by HP15_1106 or HP15_1107.
- H(+) + NADH(2-) + dioxygen + m-toluate <=> NAD(+) + 1,2-Dihydroxy-3-methylcyclohexa-3,5-dienecarboxylate in the intracellular. R05665 (EC 1.14.12.-, 1.14.12.10), encoded by HP15_1106 or HP15_1107.
- H2O + 2-Hydroxy-5-methyl-cis,cis-muconic semialdehyde + NAD(+) <=> H(+) + H(+) + NADH(2-) + 2-Hydroxy-5-methyl-cis,cis-muconate in the intracellular. 2-hydroxy-5-methyl-cis,cis-muconic semialdehyde:NAD+ 6-oxidoreductase (EC 1.2.1.32), encoded by HP15_1111 or HP15_4032.
- 2-Hydroxy-5-methyl-cis,cis-muconate <=> 5-methyl-2-oxo-3-hexene-1,6-dioate in the intracellular. 2-Hydroxy-5-methyl-cis,cis-muconate 2-Oxo-5-methyl-cis-muconate isomerase (EC 5.3.2.-), encoded by HP15_4038.
- H(+) + 5-methyl-2-oxo-3-hexene-1,6-dioate <=> CO(2) + 2-Hydroxy-cis-hex-2,4-dienoate in the intracellular. 2-Oxo-5-methyl-cis-muconate carboxy-lyase (EC 4.1.1.77), encoded by HP15_1116 or HP15_4037.
- H2O + 2-Hydroxy-5-methyl-cis,cis-muconic semialdehyde <=> H(+) + 2-Hydroxy-cis-hex-2,4-dienoate + formate in the intracellular. 2-Hydroxy-5-methyl-cis,cis-muconic semialdehyde formylhydrolase (EC 3.7.1.9), encoded by HP15_4033.
- 2-Hydroxy-cis-hex-2,4-dienoate + H2O <=> 4-hydroxy-2-oxohexanoate in the intracellular. R05297 (EC 4.2.1.132, 4.2.1.80), encoded by HP15_1113 or HP15_4034.
- pyruvate + propanal <=> 4-hydroxy-2-oxohexanoate in the intracellular. R05298 (EC 4.1.3.-, 4.1.3.39), encoded by HP15_1115 or HP15_4036.
- H(+) + 2-Hydroxy-5-methyl-cis,cis-muconic semialdehyde <=> dioxygen + 4-methylcatechol in the intracellular. 4-Methylcatechol:oxygen 2,3-oxidoreductase(decyclizing) (EC 1.13.11.2), encoded by HP15_4031.

Genes: HP15_1115, HP15_4036, HP15_1113, HP15_4034, HP15_1114, HP15_4035, HP15_1106, HP15_1107, HP15_1108, HP15_4031, HP15_4033, HP15_1111, HP15_4032, HP15_4038, HP15_1116, HP15_4037